One subsystem of Automatically generated from KEGG database (sysbiomics/Limosilactobacillus_reuteri_KUB_AC5-GSMM), a genome-scale metabolic model of an organism or community that the file does not name: 20 reactions and 29 genes.

- 2-Phospho-D-glycerate <=> H2O + Phosphoenolpyruvate in the system. 2-phospho-D-glycerate hydro-lyase (phosphoenolpyruvate-forming) (EC 4.2.1.11), encoded by LAR_0384. Included by getKEGGModelForOrganism (without HMMs)
- ATP + Pyruvate <=> ADP + Phosphoenolpyruvate in the system. ATP:pyruvate 2-O-phosphotransferase (EC 2.7.1.40), encoded by LAR_0722. Included by getKEGGModelForOrganism (without HMMs)
- NAD+ + (S)-Lactate <=> NADH + Pyruvate + H+ in the system. (S)-Lactate:NAD+ oxidoreductase (EC 1.1.1.27), encoded by LAR_0185 or LAR_0688 or LAR_0853 or LAR_1206 or LAR_1313 or LAR_1785. Included by getKEGGModelForOrganism (without HMMs)
- Pyruvate + Thiamin diphosphate => CO2 + 2-(alpha-Hydroxyethyl)thiamine diphosphate in the system. pyruvate:thiamin diphosphate acetaldehydetransferase (decarboxylating) (EC 1.2.4.1, 2.2.1.6, 4.1.1.1), encoded by LAR_0608 or LAR_0609 or LAR_0126. Included by getKEGGModelForOrganism (without HMMs)
- 2-(alpha-Hydroxyethyl)thiamine diphosphate + Enzyme N6-(lipoyl)lysine <=> Thiamin diphosphate + [Dihydrolipoyllysine-residue acetyltransferase] S-acetyldihydrolipoyllysine in the system. 2-(alpha-Hydroxyethyl)thiamine diphosphate:lipoamide (EC 1.2.4.1), encoded by LAR_0608 or LAR_0609. Included by getKEGGModelForOrganism (without HMMs)
- Acetyl-CoA + Enzyme N6-(dihydrolipoyl)lysine <=> CoA + [Dihydrolipoyllysine-residue acetyltransferase] S-acetyldihydrolipoyllysine in the system. acetyl-CoA:enzyme N6-(dihydrolipoyl)lysine S-acetyltransferase (EC 2.3.1.12), encoded by LAR_0610. Included by getKEGGModelForOrganism (without HMMs)
- NAD+ + Ethanol <=> NADH + H+ + Acetaldehyde in the system. ethanol:NAD+ oxidoreductase (EC 1.1.1.1, 1.1.1.71), encoded by LAR_1489 or LAR_0310 or LAR_1406 or LAR_1444. Included by getKEGGModelForOrganism (without HMMs)
- D-Glucose 1-phosphate <=> alpha-D-Glucose 6-phosphate in the system. alpha-D-Glucose 1-phosphate 1,6-phosphomutase (EC 5.4.2.2, 5.4.2.5), encoded by LAR_0369. Included by getKEGGModelForOrganism (without HMMs)
- ATP + alpha-D-Glucose <=> ADP + alpha-D-Glucose 6-phosphate in the system. ATP:alpha-D-glucose 6-phosphotransferase (EC 2.7.1.1, 2.7.1.2), encoded by LAR_1139. Included by getKEGGModelForOrganism (without HMMs)
- alpha-D-Glucose 6-phosphate <=> beta-D-Glucose 6-phosphate in the system. alpha-D-Glucose 6-phosphate ketol-isomerase (EC 5.1.3.15, 5.3.1.9), encoded by LAR_0415. Included by getKEGGModelForOrganism (without HMMs)
- ATP + beta-D-Glucose <=> ADP + beta-D-Glucose 6-phosphate in the system. ATP:beta-D-glucose 6-phosphotransferase (EC 2.7.1.1, 2.7.1.2), encoded by LAR_1139. Included by getKEGGModelForOrganism (without HMMs)
- beta-D-Glucose 6-phosphate <=> beta-D-Fructose 6-phosphate in the system. beta-D-Glucose 6-phosphate ketol-isomerase (EC 5.3.1.9), encoded by LAR_0415. Included by getKEGGModelForOrganism (without HMMs)
- alpha-D-Glucose 6-phosphate <=> beta-D-Fructose 6-phosphate in the system. alpha-D-Glucose 6-phosphate ketol-isomerase (EC 5.3.1.9), encoded by LAR_0415. Included by getKEGGModelForOrganism (without HMMs)
- beta-D-Fructose 1,6-bisphosphate <=> Glycerone phosphate + D-Glyceraldehyde 3-phosphate in the system. beta-D-fructose-1,6-bisphosphate D-glyceraldehyde-3-phosphate-lyase (glycerone-phosphate-forming) (EC 4.1.2.13), encoded by LAR_0229. Included by getKEGGModelForOrganism (without HMMs)
- D-Glyceraldehyde 3-phosphate <=> Glycerone phosphate in the system. D-glyceraldehyde-3-phosphate aldose-ketose-isomerase (EC 5.3.1.1), encoded by LAR_0162 or LAR_0228 or LAR_0383. Included by getKEGGModelForOrganism (without HMMs)
- NAD+ + Orthophosphate + D-Glyceraldehyde 3-phosphate <=> NADH + H+ + 3-Phospho-D-glyceroyl phosphate in the system. D-glyceraldehyde-3-phosphate:NAD+ oxidoreductase (phosphorylating) (EC 1.2.1.12, 1.2.1.59), encoded by LAR_0381. Included by getKEGGModelForOrganism (without HMMs)
- ATP + 3-Phospho-D-glycerate <=> ADP + 3-Phospho-D-glyceroyl phosphate in the system. ATP:3-phospho-D-glycerate 1-phosphotransferase (EC 2.7.2.3), encoded by LAR_0382. Included by getKEGGModelForOrganism (without HMMs)
- 2-Phospho-D-glycerate <=> 3-Phospho-D-glycerate in the system. D-phosphoglycerate 2,3-phosphomutase (EC 5.4.2.11, 5.4.2.12), encoded by LAR_0140 or LAR_0279. Included by getKEGGModelForOrganism (without HMMs)
- alpha-D-Glucose <=> beta-D-Glucose in the system. D-glucose 1-epimerase (EC 5.1.3.3), encoded by LAR_1448. Included by getKEGGModelForOrganism (without HMMs)
- NAD+ + Enzyme N6-(dihydrolipoyl)lysine <=> NADH + H+ + Enzyme N6-(lipoyl)lysine in the system. enzyme N6-(dihydrolipoyl)lysine:NAD+ oxidoreductase (EC 1.8.1.4), encoded by LAR_0611. Included by getKEGGModelForOrganism (without HMMs)

Genes: LAR_0608, LAR_0609, LAR_0126, LAR_0722, LAR_0384, LAR_0185, LAR_0688, LAR_0853, LAR_1206, LAR_1313, LAR_1785, LAR_1489, LAR_0310, LAR_1406, LAR_1444, LAR_0369, LAR_0162, LAR_0228, LAR_0383, LAR_0381, LAR_0229, LAR_0382, LAR_0140, LAR_0279, LAR_1139, LAR_1448, LAR_0610, LAR_0415, LAR_0611

Subsystem: Glycolysis / Gluconeogenesis